Phospholipid Biosynthesis CL(16:1(9Z)/16:0/16:1(9Z)/17:0cycw7) (SMP0001503, PW001488)

Organism: Escherichia coli
Category: Metabolite Pathway / Metabolic

Description
Phospholipids are membrane components in E. coli. The major phospholipids of E. coli are phosphatidylethanolamine, phosphatidylglycerol, and cardiolipin. All phospholipids contain sn-glycerol-3-phosphate esterified with fatty acids at the sn-1 and sn-2 positions. The reaction starts from a glycerone phosphate (dihydroxyacetone phosphate) produced in glycolysis. The glycerone phosphate is transformed into an sn-glycerol 3-phosphate (glycerol 3 phosphate) by NADPH-driven glycerol-3-phosphate dehydrogenase. sn-Glycerol 3-phosphate is transformed to a 1-acyl-sn-glycerol 3-phosphate (lysophosphatidic acid). This can be achieved by an sn-glycerol-3-phosphate acyltransferase that interacts either with a long-chain acyl-CoA or with an acyl-[acp]. The 1-acyl-sn-glycerol 3-phosphate is transformed into a 1,2-diacyl-sn-glycerol 3-phosphate (phosphatidic acid) through a 1-acylglycerol-3-phosphate O-acyltransferase. This compound is then converted into a CPD-diacylglycerol through a CTP phosphatidate cytididyltransferase. CPD-diacylglycerol can be transformed either into an L-1-phosphatidylserine or an L-1-phosphatidylglycerol-phosphate through a phosphatidylserine synthase or a phosphatidylglycerophosphate synthase, respectively. The L-1-phosphatidylserine transforms into L-1-phosphatidylethanolamine through a phosphatidylserine decarboxylase. On the other hand, L-1-phosphatidylglycerol-phosphate gets transformed into an L-1-phosphatidyl-glycerol through a phosphatidylglycerophosphatase. These 2 products combine to produce a cardiolipin and an ethanolamine. The L-1 phosphatidyl-glycerol can also interact with cardiolipin synthase resulting in a glycerol and a cardiolipin.

Steps
1. Dihydroxyacetone phosphate + Hydrogen Ion + NADPH => NADP + Glycerol 3-phosphate; enzyme: glycerol-3-phosphate dehydrogenase (aerobic) (gpsA); EC 1.1.1.94
2. Acyl carrier protein (acpP) + Glycerol 3-phosphate => Acyl carrier protein (acpP) + LPA(18:1(9Z)/0:0); enzyme: Glycerol-3-phosphate acyltransferase (plsB)
3. LPA(18:1(9Z)/0:0) + Stearoyl-CoA => Coenzyme A + DG(19:1(9Z)/18:1(9Z)/0:0); enzyme: 1-acyl-sn-glycerol-3-phosphate acyltransferase (plsC)
4. Cytidine triphosphate + Hydrogen Ion + DG(19:1(9Z)/18:1(9Z)/0:0) => CDP-DG(19:1(9Z)/18:1(9Z)) + Pyrophosphate; enzyme: Phosphatidate cytidylyltransferase (cdsA)
5. CDP-DG(19:1(9Z)/18:1(9Z)) + Glycerol 3-phosphate => Cytidine monophosphate + Hydrogen Ion + PGP(18:1(9Z)/18:1(9Z)); enzyme: CDP-diacylglycerol--glycerol-3-phosphate 3-phosphatidyltransferase (pgsA)
6. CDP-DG(19:1(9Z)/18:1(9Z)) + L-Serine => Cytidine monophosphate + Hydrogen Ion + PS(19:iso/18:1(9Z)); enzyme: CDP-diacylglycerol--serine O-phosphatidyltransferase (pssA)
7. Acyl carrier protein (acpP) + LPA(18:1(9Z)/0:0) => Acyl carrier protein (acpP) + DG(19:1(9Z)/18:1(9Z)/0:0); enzyme: 1-acyl-sn-glycerol-3-phosphate acyltransferase (plsC)
8. Octadecenoyl-CoA (N-C18:1CoA) + Glycerol 3-phosphate => Coenzyme A + LPA(18:1(9Z)/0:0); enzyme: Glycerol-3-phosphate acyltransferase (plsB)
9. PS(16:0/17:0) + Hydrogen Ion => PE(16:0/17:0cycw7c) + Carbon dioxide; enzyme: Phosphatidylserine decarboxylase proenzyme (psd)
10. PGP(16:1(9Z)/16:1(9Z)) + Water => PG(16:1(9Z)/16:1(9Z)) + Phosphate; enzyme: phosphatidylglycerophosphatase (pgpB, pgpA)
11. PE(16:0/17:0cycw7c) + PG(16:1(9Z)/16:1(9Z)) => Ethanolamine + CL(16:1(9Z)/16:0/16:1(9Z)/17:0cycw7c); enzyme: cardiolipin synthase c (clsC)
12. Hydrogen Ion + PS(16:1(9Z)/17:0cycw7c) => PE(16:1(9Z)/17:0cycw7c) + Carbon dioxide; enzyme: Phosphatidylserine decarboxylase proenzyme (psd)

Linked pathways
glycolysis and pyruvate dehydrogenase (SMP00807)

Proteins
1-acyl-sn-glycerol-3-phosphate acyltransferase (plsC, P26647); Glycerol-3-phosphate dehydrogenase [NAD(P)+] (gpsA, P0A6S7); Phosphatidylglycerophosphatase A (pgpA, P18200); CDP-diacylglycerol--serine O-phosphatidyltransferase (pssA, P23830); Acyl carrier protein (acpP, P0A6A8); Glycerol-3-phosphate acyltransferase (plsB, P0A7A7); CDP-diacylglycerol--glycerol-3-phosphate 3-phosphatidyltransferase (pgsA, P0ABF8); cardiolipin synthase c (clsC, P75919); Phosphatidate cytidylyltransferase (cdsA, P0ABG1); Phosphatidylserine decarboxylase proenzyme (psd, P0A8K1); Phosphatidylglycerophosphatase B (pgpB, P0A924)

Metabolites
CDP-DG(19:1(9Z)/18:1(9Z)); CL(16:1(9Z)/16:0/16:1(9Z)/17:0cycw7c); Carbon dioxide; Coenzyme A; Cytidine monophosphate; Cytidine triphosphate; DG(19:1(9Z)/18:1(9Z)/0:0); Dihydroxyacetone phosphate; Ethanolamine; Glycerol 3-phosphate; Hydrogen Ion; L-Serine; LPA(18:1(9Z)/0:0); NADP; NADPH; Octadecenoyl-CoA (N-C18:1CoA); PE(16:0/17:0cycw7c); PE(16:1(9Z)/17:0cycw7c); PG(16:1(9Z)/16:1(9Z)); PGP(16:1(9Z)/16:1(9Z)); PGP(18:1(9Z)/18:1(9Z)); PS(16:0/17:0); PS(16:1(9Z)/17:0cycw7c); PS(19:iso/18:1(9Z)); Phosphate; Pyrophosphate; Stearoyl-CoA; Water

References
PMID 26443744, PMID 8041620, PMID 9278503, PMID 16738553, PMID 10074094, PMID 6251087, PMID 6997313, PMID 1557036, PMID 2995358, PMID 2002065, PMID 9205837, PMID 3042771, PMID 7610040, PMID 3003065, PMID 8195097, PMID 9097040, PMID 2846511, PMID 8940025